One subsystem of output_orthofinder_from_sf301 (PaulineGHG/aucomana), a genome-scale metabolic model of an organism or community that the file does not name: 10 reactions and 13 genes.

reaction | equation | compartment | EC | gene rule | PMID
fructose-bisphosphate aldolase, class II | β-D-fructose 1,6-bisphosphate ⇌ glycerone phosphate + D-glyceraldehyde 3-phosphate | cytosol | - | EcHS_A3083 | -
triosephosphate isomerase | D-glyceraldehyde 3-phosphate ⇌ glycerone phosphate | cytosol | - | EcHS_A4150 | -
transketolase 2 isozyme | D-sedoheptulose 7-phosphate + D-glyceraldehyde 3-phosphate ⇌ D-ribose 5-phosphate + D-xylulose 5-phosphate | cytosol | - | (EcHS_A3093) or (EcHS_A2594) | -
ribosephosphate isomerase | D-ribose 5-phosphate ⇌ D-ribulose 5-phosphate | cytosol | - | EcHS_A3072 | -
D-ribulose-5-phosphate 3-epimerase | D-ribulose 5-phosphate ⇌ D-xylulose 5-phosphate | cytosol | - | EcHS_A3582 | -
transketolase 2 isozyme | D-erythrose 4-phosphate + D-xylulose 5-phosphate ⇌ β-D-fructofuranose 6-phosphate + D-glyceraldehyde 3-phosphate | cytosol | - | (EcHS_A3093) or (EcHS_A2594) | -
transaldolase A | D-sedoheptulose 7-phosphate + D-glyceraldehyde 3-phosphate ⇌ β-D-fructofuranose 6-phosphate + D-erythrose 4-phosphate | cytosol | - | (EcHS_A2593) or (EcHS_A0883) or (EcHS_A0009) | -
glyceraldehyde-3-phosphate dehydrogenase A | D-glyceraldehyde 3-phosphate + phosphate + NAD+ ⇌ H+ + 3-phospho-D-glyceroyl phosphate + NADH | cytosol | - | (EcHS_A1864) or (EcHS_A1499) | -
phosphoglycerate kinase | 3-phospho-D-glycerate + ATP ⇌ 3-phospho-D-glyceroyl phosphate + ADP | cytosol | - | EcHS_A3084 | -
fructose-bisphosphatase | β-D-fructose 1,6-bisphosphate + H2O → phosphate + β-D-fructofuranose 6-phosphate | cytosol | - | EcHS_A4485 | -

Genes: EcHS_A3093, EcHS_A2594, EcHS_A3083, EcHS_A4485, EcHS_A1864, EcHS_A1499, EcHS_A3084, EcHS_A3072, EcHS_A3582, EcHS_A2593, EcHS_A0883, EcHS_A0009, EcHS_A4150

Subsystem: formaldehyde assimilation III (dihydroxyacetone cycle)